iCN1361 (SBRCNottingham/CnecatorGSM): Ubiquinone and other terpenoid-quinone biosynthesis
Organism: Cupriavidus necator H16
3 reactions and 1 gene.
The model file names no subsystems; reactions are grouped by the subsystem or pathway that their identifiers have in BiGG, VMH, KEGG or MetaCyc, so a group may be only a fragment of its pathway.

reaction | equation | compartment | EC | gene rule | PMID
2-OCTAPRENYLPHENOL-HYDROX-RXN | 2-octaprenylphenol + NADPH + oxygen + H+ => 3-(all-trans-octaprenyl)benzene-1,2-diol + NADP+ + H2O | cytosol | 1.14.13.240 | - | -
2-OCTAPRENYLPHENOL-HYDROX-RXN-AN | 2-octaprenylphenol + 2 ATP + NAD+ + 3 H2O => 3-(all-trans-octaprenyl)benzene-1,2-diol + 2 ADP + NADH + 3 H+ + 2 phosphate | cytosol | 1.14.13.240 | - | -
NAPHTHOATE-SYN-RXN | 4-(2'-carboxyphenyl)-4-oxobutyryl-CoA + H+ => 1,4-dihydroxy-2-naphthoyl-CoA + H2O | cytosol | 4.1.3.36 | menB | -